Path2Models BMID000000141776: Nitrotoluene degradation
Organism: Erwinia billingiae (strain Eb661)
3 reactions and 4 genes.
The model assigns no subsystems; reactions are grouped by the KEGG pathway of their KEGG reaction, so a group may be only a fragment of its pathway. Arrows are two-way because the pipeline did not curate directions.

reaction | equation | compartment | EC | gene rule | PMID
R08042 | H2O + 2-hydroxylamino-4,6-dinitrotoluene + 2 NAD(+) ⇌ 2 H(+) + 2 NADH(2-) + 2,4,6-trinitrotoluene | intracellular | 1.-.-.- | nfsA [EbC_14620] or EBC_RS10600 [EbC_17610] or nemA [EbC_19210] or EBC_RS15960 [EbC_28460] | -
R08017 | 2 H(+) + 2 NADH(2-) + 2,4,6-trinitrotoluene ⇌ 4-hydroxylamino-2,6-dinitrotoluene + H2O + 2 NAD(+) | intracellular | 1.-.-.- | nfsA [EbC_14620] or EBC_RS10600 [EbC_17610] or nemA [EbC_19210] or EBC_RS15960 [EbC_28460] | -
R08014 | 2 H(+) + 2,4,6-trinitrotoluene + 2 NADPH ⇌ 4-hydroxylamino-2,6-dinitrotoluene + H2O + 2 NADP(+) | intracellular | 1.-.-.-, 1.7.1.- | nfsA [EbC_14620] or EBC_RS10600 [EbC_17610] or nemA [EbC_19210] or EBC_RS15960 [EbC_28460] | -

Genes: nfsA, EBC_RS10600, nemA, EBC_RS15960